One subsystem of Synechocystis sp. PCC 6803_GCF_000009725.1.seed (wupeng1998/PEAR), a genome-scale metabolic model of Synechocystis sp. PCC 6803: 6 reactions and 8 genes.
The model file names no subsystems; reactions are grouped by the subsystem or pathway that their identifiers have in BiGG, VMH, KEGG or MetaCyc, so a group may be only a fragment of its pathway.

1. ATP:D-ribulose-5-phosphate 1-phosphotransferase, EC 2.7.1.19
   ATP + D-Ribulose5-phosphate → ADP + H+ + D-Ribulose 1,5-bisphosphate  (cytosol)
   Genes: WP_010873078.1

2. 3-phospho-D-glycerate carboxy-lyase (dimerizing; D-ribulose-1,5-bisphosphate-forming), EC 4.1.1.39
   H2O + CO2 + D-Ribulose 1,5-bisphosphate ⇌ 2 H+ + 2 3-Phosphoglycerate  (cytosol)
   Genes: WP_010873418.1 or WP_010873420.1

3. Sedoheptulose 1,7-bisphosphate D-glyceraldehyde-3-phosphate-lyase, EC 4.1.2.-, 4.1.2.13
   Sedoheptulose 1,7-bisphosphate ⇌ Glycerone-phosphate + D-Erythrose4-phosphate  (cytosol)
   Genes: WP_010873024.1 or WP_010873412.1

4. D-Fructose 6-phosphate:D-glyceraldehyde-3-phosphate glycolaldehyde transferase, EC 2.2.1.1
   D-fructose-6-phosphate + Glyceraldehyde3-phosphate ⇌ D-Xylulose5-phosphate + D-Erythrose4-phosphate  (cytosol)
   Genes: WP_010871940.1

5. Sedoheptulose 1,7-bisphosphate 1-phosphohydrolase, EC 3.1.3.11, 3.1.3.37
   H2O + Sedoheptulose 1,7-bisphosphate → Phosphate + Sedoheptulose7-phosphate  (cytosol)
   Genes: WP_010872613.1

6. D-fructose-6-phosphate D-erythrose-4-phosphate-lyase (adding phosphate; acetyl-phosphate-forming), EC 4.1.2.22
   Phosphate + D-fructose-6-phosphate → H2O + Acetylphosphate + D-Erythrose4-phosphate  (cytosol)
   Genes: WP_318025289.1

Subsystem: Carbon fixation in photosynthetic organisms